ModelinRefCondition_dgdg180_c (bgoli/cbmpy-dev): Anaplerotic Reactions
Organism: an organism or community that the file does not name
3 reactions.
The model file names no subsystems; reactions are grouped by the subsystem or pathway that their identifiers have in BiGG, VMH, KEGG or MetaCyc, so a group may be only a fragment of its pathway.

reaction | equation | compartment | EC | gene rule | PMID
PPC: phosphoenolpyruvate carboxylase | CO2 + H2O + Phosphoenolpyruvate → H+ + Phosphate + Oxaloacetate | cytosol | 4.1.1.31 | - | -
PPA: inorganic diphosphatase | H2O + Diphosphate → H+ + 2 Phosphate | cytosol | 3.6.1.1 | - | -
ME1: malic enzyme (NAD) | Nicotinamide adenine dinucleotide phosphate + L-Malate → CO2 + Nicotinamide adenine dinucleotide phosphate - reduced + Pyruvate | cytosol | 1.1.1.38, 1.1.1.39 | - | -